One subsystem of Path2Models BMID000000142510, a genome-scale metabolic model of Simiduia agarivorans (strain DSM 21679 / JCM 13881 / BCRC 17597 / SA1): 4 reactions and 10 genes.
The model assigns no subsystems; reactions are grouped by the KEGG pathway of their KEGG reaction, so a group may be only a fragment of its pathway. Arrows are two-way because the pipeline did not curate directions.

1. (S)-3-Hydroxybutanoyl-CoA hydro-lyase, EC 4.2.1.-, 4.2.1.116, 4.2.1.17, 4.2.1.55
   H2O + crotonoyl-CoA(4-) <-> (S)-3-hydroxybutanoyl-CoA(4-)  (intracellular)
   Genes: M5M_01685 or M5M_04885 or M5M_08495 or M5M_18535

2. (S)-3-Hydroxybutanoyl-CoA:NADP+ oxidoreductase, EC 1.1.1.157, 1.1.1.35
   H(+) + acetoacetyl-CoA(4-) + NADPH <-> (S)-3-hydroxybutanoyl-CoA(4-) + NADP(+)  (intracellular)
   Genes: M5M_01685 or M5M_08495 or M5M_18535

3. Acetyl-CoA:acetyl-CoA C-acetyltransferase, EC 2.3.1.16, 2.3.1.9
   CoA + acetoacetyl-CoA(4-) <-> 2 acetyl-CoA(4-)  (intracellular)
   Genes: M5M_08505 or M5M_08510 or M5M_15125 or M5M_17725 or M5M_19170

4. 4-Carboxymuconolactone carboxy-lyase, EC 4.1.1.44
   H(+) + 2-(carboxylatomethyl)-5-oxo-2,5-dihydro-2-furoate(2-) <-> CO(2) + 5-oxo-4,5-dihydro-2-furylacetate  (intracellular)
   Genes: M5M_14045

Subsystem: Benzoate degradation